Pyruvate metabolism in Clostridium bolteae 90B3
Subsystem of AGORA2 Clostridium bolteae 90B3, a genome-scale metabolic model of Clostridium bolteae 90B3, version 2.01. It holds 26 reactions and 66 genes.

- (3S)-citramalyl-CoA(5-) <=> H2O + itaconyl-CoA(5-) in the cytosol. L-Citramalyl-CoA hydro-lyase, encoded by WP_002575188.1.
- Aminoacetaldehyde + H2O + NAD+ <=> Glycine + 2 H+ + NADH in the cytosol. aldehyde dehydrogenase (aminoacetaldehyde, nad[c]) (EC 1.2.1.3), encoded by WP_002575718.1 or WP_002568442.1 or HMPREF1089_RS04810.
- (R)-Acetoin <=> (S)-Acetoin in the cytosol. (R)-Acetoin racemase, encoded by WP_002577827.1 or HMPREF1089_RS13640 or WP_002574297.1 or HMPREF1089_RS09795 or WP_002574887.1.
- D-Glyceraldehyde + H+ + NADH <=> Glycerol + NAD+ in the cytosol. alcohol dehydrogenase (glycerol) (EC 1.1.1.1), encoded by WP_002576709.1 or HMPREF1089_RS26700 or HMPREF1089_RS20690 or HMPREF1089_RS16150 or WP_002573978.1 or WP_002578033.1.
- butanol + NAD+ <=> Butanal + H+ + NADH in the cytosol. alcohol dehydrogenase (butanol) (EC 1.1.1.-), encoded by (HMPREF1089_RS28200 or HMPREF1089_RS15620 or HMPREF1089_RS22405) and unknown gene.
- glycerone + Phosphoenolpyruvate => Dihydroxyacetone phosphate + Pyruvate in the cytosol. Dihydroxyacetone phosphotransferase (EC 2.7.1.121), encoded by HMPREF1089_RS15280 or HMPREF1089_RS15280 or (HMPREF1089_RS25735 or HMPREF1089_RS15285) or (HMPREF1089_RS15290 or HMPREF1089_RS25740).
- Dihydroxyacetone phosphate => methylglyoxal + phosphate in the cytosol. Methylglyoxal Synthase (EC 4.2.3.3), encoded by WP_002567726.1 or WP_002568948.1 or HMPREF1089_RS11295 or HMPREF1089_RS28015.
- Reduced glutathione + methylglyoxal => (R)-S-lactoylglutathionate(1-) in the cytosol. Lactoylglutathione Lyase (EC 4.4.1.5), encoded by WP_002564519.1 or HMPREF1089_RS09835.
- H2O + (R)-S-lactoylglutathionate(1-) => Reduced glutathione + H+ + D-lactate in the cytosol. Hydroxyacylglutathione Hydrolase (EC 3.1.2.6), encoded by HMPREF1089_RS27635.
- Acetylenedicarboxylate + H2O + H+ <=> CO2 + Pyruvate in the cytosol. acetylenedicarboxylate carboxy-lyase (pyruvate-forming), encoded by WP_002574391.1.
- CoA + Pyruvate => Acetyl-CoA + Formate in the cytosol. pyruvate formate lyase (EC 2.3.1.54), encoded by (HMPREF1089_RS28545 or HMPREF1089_RS19075 or HMPREF1089_RS28540) or (HMPREF1089_RS19070 or HMPREF1089_RS28535).
- Acetaldehyde + CoA + NAD+ <=> Acetyl-CoA + H+ + NADH in the cytosol. acetaldehyde dehydrogenase (acetylating) (EC 1.2.1.10), encoded by HMPREF1089_RS26700.
- Acetyl-CoA + Carboxybiotin-carboxyl-carrier protein => Holocarboxylase (biotin covalent bound to Lys residue of apoC) + Malonyl-CoA in the cytosol. Acetyl-CoA:carbon-dioxide ligase (ADP-forming) (EC 6.4.1.2), encoded by (HMPREF1089_RS26145 or HMPREF1089_RS23150) and HMPREF1089_RS23150.
- Acetyl-CoA + CO2 + Reduced ferredoxin <=> CoA + Oxidized ferredoxin + H+ + Pyruvate in the cytosol. Pyruvate-flavodoxin oxidoreductase (EC 1.2.7.-) (EC 1.2.7.1), encoded by HMPREF1089_RS09230.
- Acetyl-CoA + phosphate <=> Acetyl phosphate + CoA in the cytosol. phosphotransacetylase (EC 2.3.1.8), encoded by WP_002564327.1 or HMPREF1089_RS10850 or WP_002573872.1 or HMPREF1089_RS16345.
- Acetate + ATP <=> Acetyl phosphate + ADP in the cytosol. acetate kinase (EC 2.7.2.1), encoded by HMPREF1089_RS10855 or WP_002564326.1.
- Acetyl phosphate + H2O => Acetate + H+ + phosphate in the cytosol. acylphosphatase (2) (EC 3.6.1.7), encoded by HMPREF1089_RS14400.
- Acetate + Diphosphate => Acetyl phosphate + phosphate in the cytosol. Pyrophosphate:acetate phosphotransferase, encoded by WP_002575487.1 or HMPREF1089_RS06065 or WP_002578047.1 or HMPREF1089_RS02850 or HMPREF1089_RS09470 or HMPREF1089_RS19625 or WP_002564590.1 or WP_002576034.1.
- enol-Oxaloacetate <=> Acetylenedicarboxylate + H2O in the cytosol. 2-Hydroxyethylenedicarboxylate hydro-lyase, encoded by WP_002574391.1.
- H2O + (S)-lactaldehyde + NAD+ => 2 H+ + L-lactate + NADH in the cytosol. Lactaldehyde Dehydrogenase (EC 1.2.1.22), encoded by HMPREF1089_RS24310.
- L-lactate => Acetaldehyde + Formate in the cytosol. S lactate acetaldehyde lyase formate forming, encoded by HMPREF1089_RS24440 or HMPREF1089_RS20445 or HMPREF1089_RS22465.
- 2 Ferricytochrome c + L-lactate => 2 Ferrocytochrome C + 2 H+ + Pyruvate in the cytosol. L-Lactate dehydrogenase, irreversible, encoded by HMPREF1089_RS19430 or HMPREF1089_RS04070 or WP_024725852.1.
- L-lactate + Ubiquinone-8 => Pyruvate + Ubiquinol-8 in the cytosol. L-Lactate dehydrogenase (ubiquinone) (EC 1.1.2.3), encoded by HMPREF1089_RS04070 or WP_024725852.1 or HMPREF1089_RS19430.
- L-lactate + Menaquinone 8 => Menaquinol 8 + Pyruvate in the cytosol. L-Lactate dehydrogenase (menaquinone) (EC 1.1.2.3), encoded by WP_024725852.1 or HMPREF1089_RS04070 or HMPREF1089_RS19430.
- glycolaldehyde + H+ + NADH <=> 1,2-Ethanediol + NAD+ in the cytosol. Lactaldehyde reductase (glycolaldehyde), encoded by WP_002575771.1 or HMPREF1089_RS04435.
- L-malate + NADP+ => CO2 + NADPH + Pyruvate in the cytosol. Malic Enzyme (NADP) (EC 1.1.1.40), encoded by HMPREF1089_RS12940 or HMPREF1089_RS30030 or HMPREF1089_RS07690.